Phenylalanine metabolism in Streptococcus pneumoniae GA58981
Subsystem of AGORA2 Streptococcus pneumoniae GA58981, a genome-scale metabolic model of Streptococcus pneumoniae GA58981, version 2.01. It holds 11 reactions and 12 genes.

1. 3-deoxy-D-arabino-heptulosonate 7-phosphate synthetase, EC 4.1.2.15
   D-Erythrose 4-phosphate + H2O + Phosphoenolpyruvate -> 2-Dehydro-3-deoxy-D-arabino-heptonate 7-phosphate + phosphate  (cytosol)
   Genes: unknown genes and (CN47_RS12150 or CN47_RS12145)

2. 3-dehydroquinate synthase, EC 4.2.3.4
   2-Dehydro-3-deoxy-D-arabino-heptonate 7-phosphate -> 3-Dehydroquinate + phosphate  (cytosol)
   Genes: CN47_RS10695

3. 3-dehydroquinate dehydratase, irreversible, EC 4.2.1.10
   3-Dehydroquinate -> 3-Dehydroshikimate + H2O  (cytosol)
   Genes: CN47_RS10705

4. shikimate dehydrogenase, EC 1.1.1.25
   3-Dehydroshikimate + H+ + NADPH <-> NADP+ + Shikimate  (cytosol)
   Genes: CN47_RS10700

5. shikimate kinase, EC 2.7.1.71
   ATP + Shikimate -> ADP + H+ + Shikimate 5-phosphate  (cytosol)
   Genes: 1131628.3.1525_1.peg

6. 3-phosphoshikimate 1-carboxyvinyltransferase, EC 2.5.1.19
   Phosphoenolpyruvate + Shikimate 5-phosphate <-> 5-O-(1-Carboxyvinyl)-3-phosphoshikimate + phosphate  (cytosol)
   Genes: 1131628.3.1526.peg

7. chorismate synthase, EC 4.2.3.5
   5-O-(1-Carboxyvinyl)-3-phosphoshikimate -> chorismate + phosphate  (cytosol)
   Genes: 1131628.3.1529_9.peg

8. chorismate mutase, EC 5.4.99.5
   chorismate -> Prephenate  (cytosol)
   Genes: 1131628.3.1466_10.peg

9. L-arogenate:2-oxoglutarate aminotransferase, EC 2.6.1.57
   L-Arogenate + Oxaloacetate <-> L-aspartate + Prephenate  (cytosol)
   Genes: 1131628.3.1700_21.peg or 1131628.3.64_18.peg

10. prephenate dehydratase, EC 4.2.1.51
   H+ + Prephenate -> CO2 + H2O + keto-phenylpyruvate  (cytosol)
   Genes: 1131628.3.1524_13.peg

11. Phenylalanine Transaminase, EC 2.6.1.1, 2.6.1.42, 2.6.1.5, 2.6.1.57, 2.6.1.58, 2.6.1.9
   2-Oxoglutarate + L-phenylalanine <-> L-glutamate + keto-phenylpyruvate  (cytosol)
   Genes: 1131628.3.1700_21.peg or 1131628.3.64_18.peg